One subsystem of C_acetobutylicum (DriesClose/Validation-PaRMMoSaHN), a genome-scale metabolic model of an organism or community that the file does not name: 7 reactions and 5 genes.

- H2O + L-Cysteine => H+ + Pyruvate + NH3 + H2S in the cytosol. L-Cysteine hydrogen-sulfide-lyase (deaminating; pyruvate-forming) (EC 4.4.1.1, 4.2.1.15), encoded by BCPNCO_00570 or BCPNCO_02180 or BCPNCO_02185 or BCPNCO_04915 or BCPNCO_14250.
- H2O + L-Cystine <=> Pyruvate + NH3 + Thiocysteine in the cytosol. L-Cystine L-Cysteine-lyase (deaminating) (EC 4.4.1.1, 4.2.1.15), encoded by BCPNCO_00570 or BCPNCO_02180 or BCPNCO_02185 or BCPNCO_04915 or BCPNCO_14250.
- H2O + Cystathionine => Pyruvate + NH3 + Homocysteine in the cytosol. Cystathionine L-homocysteine-lyase (deaminating) (EC 4.4.1.13, 4.4.1.6, 4.4.1.8), encoded by BCPNCO_02180 or BCPNCO_02185 or BCPNCO_04915.
- H2O + Selenocystathionine => Pyruvate + NH3 + Selenohomocysteine in the cytosol. Selenocystathionine L-homocysteine-lyase (deaminating) (EC 4.4.1.13, 4.4.1.6, 4.4.1.8), encoded by BCPNCO_02180 or BCPNCO_02185 or BCPNCO_04915.
- H2O + H+ + S-Alkyl-L-cysteine => Pyruvate + NH3 + Alkyl thiol in the cytosol. S-Alkyl-L-cysteine alkylthiol-lyase (deaminating) (EC 4.4.1.13, 4.4.1.6, 4.4.1.8), encoded by BCPNCO_02180 or BCPNCO_02185 or BCPNCO_04915.
- H2O + H+ + S-Aryl-L-cysteine => Pyruvate + NH3 + RSH in the cytosol. RS-CH2-CH(NH3+)COO- thiol-lyase (deaminating) (EC 4.4.1.13, 4.4.1.6, 4.4.1.8), encoded by BCPNCO_02180 or BCPNCO_02185 or BCPNCO_04915.
- H2O + (2R)-2-azaniumyl-4-{[(2R)-2-azaniumyl-2-carboxylatoethyl]sulfanyl}butanoate => Pyruvate + NH3 + Homocysteine in the cytosol. L-cystathionine L-homocysteine-lyase (deaminating; pyruvate-forming) (EC 4.4.1.13, 4.4.1.6, 4.4.1.8), encoded by BCPNCO_02180 or BCPNCO_02185 or BCPNCO_04915.

Subsystem: glucosinolate biosynthesis from tetrahomomethionine